One subsystem of AGORA2 Escherichia coli 96 0939, a genome-scale metabolic model of Escherichia coli 96 0939, version 2.01: 28 reactions and 18 genes.

reaction | equation | compartment | EC | gene rule | PMID
oxidoreductase | 2-Octaprenyl-3-methyl-6-methoxy-1,4-benzoquinone + NADPH + O2 -> H2O + NADP+ + 2-Octaprenyl-3-methyl-5-hydroxy-6-methoxy-1,4-benzoquinone | cytosol | 1.14.13.- | 1005412.3.925_16.peg | -
3-demethylubiquinone-9 3-o-methyltransferase | S-Adenosyl-L-methionine + 2-Octaprenyl-3-methyl-5-hydroxy-6-methoxy-1,4-benzoquinone <-> S-Adenosyl-L-homocysteine + Ubiquinone-8 | cytosol | 2.1.1.64 | 1005412.3.3053_11.peg or 1005412.3.3053_11.peg | -
S-adenosylmethione,2-demthylmenaquinone methyltransferase (menaquinone 7) | S-Adenosyl-L-homocysteine + Menaquinol 7 + NADP+ -> 2-Demethylmenaquinone 7 + S-Adenosyl-L-methionine + NADPH | cytosol | - | - | -
1,4-dihydroxy-2-naphthoate polyprenyltransferase | 2-Demethylmenaquinone 7 + CO2 + NADH + Diphosphate -> 1,4-Dihydroxy-2-naphthoate + all-trans-Heptaprenyl diphosphate + NAD+ | cytosol | 2.5.1.74 | - | -
1,4-dihydroxy-2-naphthoate octaprenyltransferase (EC 2.5.1.74) | 1,4-Dihydroxy-2-naphthoate + Phytyl diphosphate <-> CO2 + Demethylphylloquinone + H+ + Diphosphate | cytosol | 2.5.1.74 | WP_001308187.1 | -
1,4-dihydroxy-2-naphthoate octaprenyltransferase | 1,4-Dihydroxy-2-naphthoate + all-trans-Octaprenyl diphosphate -> 2-Demethylmenaquinone 8 + CO2 + H+ + Diphosphate | cytosol | - | 1005412.3.4942.peg | -
S-adenosylmethione:2-demthylmenaquinone methyltransferase (menaquinone 8) | 2-Demethylmenaquinone 8 + S-Adenosyl-L-methionine <-> S-Adenosyl-L-homocysteine + H+ + Menaquinone 8 | cytosol | - | 1005412.3.4834.peg | -
1,4-dihydroxy-2-naphthoate octaprenyltransferase | 1,4-Dihydroxy-2-naphthoate + H+ + all-trans-Octaprenyl diphosphate -> 2-Demethylmenaquinol 8 + CO2 + Diphosphate | cytosol | 2.5.1.74 | WP_001308187.1 | -
S-adenosylmethione:2-demthylmenaquinole methyltransferase (menaquinone 8) | 2-Demethylmenaquinol 8 + S-Adenosyl-L-methionine -> S-Adenosyl-L-homocysteine + H+ + Menaquinol 8 | cytosol | 2.1.1.163 | - | -
3-Dimethylubiquinonol 3-methyltransferase | 2-Octaprenyl-3-methyl-5-hydroxy-6-methoxy-1,4-benzoquinol + S-Adenosyl-L-methionine -> S-Adenosyl-L-homocysteine + H+ + Ubiquinol-8 | cytosol | 2.1.1.64 | - | -
2-octaprenyl-6-hydroxyphenol methylase | 2-Octaprenyl-6-hydroxyphenol + S-Adenosyl-L-methionine -> 2-Octaprenyl-6-methoxyphenol + S-Adenosyl-L-homocysteine + H+ | cytosol | 2.1.1.222, 2.1.1.64 | 1005412.3.3053_11.peg or 1005412.3.3053_11.peg | -
2-octaprenyl-6-methoxyphenol hydroxylase | 2-Octaprenyl-6-methoxyphenol + O2 -> 2-Octaprenyl-6-methoxy-1,4-benzoquinone + H2O | cytosol | 1.14.13.- | 1005412.3.3801.peg | -
2-octaprenyl-6-methoxyphenol hydroxylase (anaerobic) | 2-Octaprenyl-6-methoxyphenol + 2 ATP + 3 H2O + NAD+ -> 2-Octaprenyl-6-methoxy-1,4-benzoquinol + 2 ADP + 3 H+ + NADH + 2 phosphate | cytosol | 1.14.13.- | - | -
2-Octaprenyl-6-methoxy-benzoquinol methylase | 2-Octaprenyl-6-methoxy-1,4-benzoquinol + S-Adenosyl-L-methionine -> 2-Octaprenyl-3-methyl-6-methoxy- 1,4-benzoquinol + S-Adenosyl-L-homocysteine + H+ | cytosol | 2.1.1.201 | - | -
2-Octaprenyl-3-methyl-6-methoxy-1,4-benzoquinol hydroxylase (anaerobic) | 2-Octaprenyl-3-methyl-6-methoxy- 1,4-benzoquinol + 2 ATP + 3 H2O + NAD+ -> 2-Octaprenyl-3-methyl-5-hydroxy-6-methoxy-1,4-benzoquinol + 2 ADP + 3 H+ + NADH + 2 phosphate | cytosol | 1.14.13.- | - | -
Chorismate pyruvate lyase | chorismate -> 4-hydroxybenzoate + Pyruvate | cytosol | 4.1.3.40 | 1005412.3.5057_1.peg | -
Hydroxybenzoate octaprenyltransferase | 4-hydroxybenzoate + all-trans-Octaprenyl diphosphate -> 3-Octaprenyl-4-hydroxybenzoate + Diphosphate | cytosol | 2.5.1.39 | 1005412.3.5058_4.peg | -
Octaprenyl-hydroxybenzoate decarboxylase | 3-Octaprenyl-4-hydroxybenzoate + H+ -> 2-Octaprenylphenol + CO2 | cytosol | 4.1.1.- | 1005412.3.4842_6.peg | -
2-Octaprenylphenol hydroxylase (anaerobic) | 2-Octaprenylphenol + 2 ATP + 3 H2O + NAD+ -> 2-Octaprenyl-6-hydroxyphenol + 2 ADP + 3 H+ + NADH + 2 phosphate | cytosol | - | - | -
2 succinyl 6 hydroxy 2 4 cyclohexadiene 1 carboxylate synthase | 2-Oxoglutarate + H+ + Isochorismate <-> 2-Succinyl-6-hydroxy-2,4-cyclohexadiene-1-carboxylate + CO2 + Pyruvate | cytosol | 4.2.99.20, 2.2.1.9 | - | -
O-succinylbenzoate-CoA synthase | 2-Succinyl-6-hydroxy-2,4-cyclohexadiene-1-carboxylate -> H2O + o-Succinylbenzoate | cytosol | 4.2.1.- | 1005412.3.3087.peg | -
o-succinylbenzoate-CoA ligase | ATP + CoA + o-Succinylbenzoate -> AMP + Diphosphate + O-Succinylbenzoyl-CoA | cytosol | 6.2.1.26 | 1005412.3.3086.peg | -
1,4-dihydroxy-2-naphthoyl-CoA synthase | H+ + O-Succinylbenzoyl-CoA -> 1,4-Dihydroxy-2-naphthoyl-CoA + H2O | cytosol | - | BE40_RS10630 | -
1,4-dihydroxy-2-naphthoyl-CoA hydrolase | 1,4-Dihydroxy-2-naphthoyl-CoA + H2O -> CoA + 1,4-Dihydroxy-2-naphthoate + H+ | cytosol | - | 1005412.3.2252.peg | -
naphthoate synthase | O-Succinylbenzoyl-CoA -> CoA + 1,4-Dihydroxy-2-naphthoate | cytosol | 4.1.3.36 | 1005412.3.3088.peg | -
isochorismate synthase | chorismate <-> Isochorismate | cytosol | 5.4.99.6 | 1005412.3.849.peg or 1005412.3.3091.peg | -
2-succinyl-5-enolpyruvyl-6-hydroxy-3-cyclohexene-1-carboxylic-acid synthase | 2-Oxoglutarate + H+ + Isochorismate -> 2-Succinyl-5-enolpyruvyl-6-hydroxy-3-cyclohexene-1-carboxylate + CO2 | cytosol | 2.2.1.9 | 1005412.3.3090.peg | -
2-succinyl-6-hydroxy-2,4-cyclohexadiene-1-carboxylate synthase | 2-Succinyl-5-enolpyruvyl-6-hydroxy-3-cyclohexene-1-carboxylate -> 2-Succinyl-6-hydroxy-2,4-cyclohexadiene-1-carboxylate + Pyruvate | cytosol | 4.2.99.20 | 1005412.3.3089.peg | -

Subsystem: Ubiquinone and other terpenoid-quinone biosynthesis